One subsystem of Lactobacillus reuteri strain KLR2008 (Tjmoutinho/Lactobacillus), a genome-scale metabolic model of Limosilactobacillus reuteri: 3 reactions and 3 genes.
The model file names no subsystems; reactions are grouped by the subsystem or pathway that their identifiers have in BiGG, VMH, KEGG or MetaCyc, so a group may be only a fragment of its pathway.

1. 4-hydroxy-5-phenyltetrahydro-1,3-oxazin-2-one:NAD+ oxidoreductase, EC 1.1.1.1
   NAD + 4-Hydroxy-5-phenyltetrahydro-1,3-oxazin-2-one ⇌ NADH + H+ + 5-Phenyl-1,3-oxazinane-2,4-dione  (cytosol)
   Genes: 1598_._305_._peg_._1804 or 1598_._305_._peg_._218 or 1598_._305_._peg_._978

2. alcophosphamide:NAD+ oxidoreductase, EC 1.1.1.1
   NADH + H+ + Aldophosphamide ⇌ NAD + Alcophosphamide  (cytosol)
   Genes: 1598_._305_._peg_._1804 or 1598_._305_._peg_._218 or 1598_._305_._peg_._978

3. 2-phenyl-1,3-propanediol monocarbamate:NAD+ oxidoreductase, EC 1.1.1.1
   NAD + 2-Phenyl-1,3-propanediol monocarbamate ⇌ NADH + H+ + 3-Carbamoyl-2-phenylpropionaldehyde  (cytosol)
   Genes: 1598_._305_._peg_._1804 or 1598_._305_._peg_._218 or 1598_._305_._peg_._978

Subsystem: Drug metabolism - cytochrome P450